iZM_SDSU (nnguyen3/Zmobilis-OptKnock): Membrane Lipid Metabolism
Organism: Zymomonas mobilis subsp. mobilis ZM4 = ATCC 31821
43 reactions and 8 genes.

reaction | equation | compartment | EC | gene rule | PMID
ACOAD8f: Acyl-CoA dehydrogenase (octadecanoyl-CoA) | Stearoyl-CoA (n-C18:0CoA) + FAD ⇌ FADH2 + Trans-Octadec-2-enoyl-CoA | cytosol | - | - | -
ECOAH8: 3-hydroxyacyl-CoA dehydratase (3-hydroxyoctadecanoyl-CoA) | (S)-3-Hydroxyoctadecanoyl-CoA ⇌ Trans-Octadec-2-enoyl-CoA + H2O | cytosol | 4.2.1.134, 4.2.1.17 | - | -
CTECOAI8: 3-cis-2-trans-enoyl-CoA isomerase | Octadecenoyl-CoA (n-C18:1CoA) ⇌ Trans-Octadec-2-enoyl-CoA | cytosol | 5.3.3.8 | - | -
ACOAD5f: Acyl-CoA dehydrogenase (dodecanoyl-CoA) | Dodecanoyl-CoA (n-C12:0CoA) + FAD ⇌ FADH2 + Trans-Dodec-2-enoyl-CoA | cytosol | 1.3.3.6, 1.3.8.7, 1.3.8.8 | - | -
ECOAH5: 3-hydroxyacyl-CoA dehydratase (3-hydroxydodecanoyl-CoA) | (S)-3-Hydroxydodecanoyl-CoA ⇌ H2O + Trans-Dodec-2-enoyl-CoA | cytosol | 4.2.1.17, 4.2.1.74 | - | -
ACOAD3f: Acyl-CoA dehydrogenase (octanoyl-CoA) | Octanoyl-CoA (n-C8:0CoA) + FAD ⇌ FADH2 + Trans-Oct-2-enoyl-CoA | cytosol | 1.3.3.6, 1.3.8.7, 1.3.8.8 | - | -
ECOAH3: 3-hydroxyacyl-CoA dehydratase (3-hydroxyoctanoyl-CoA) | (S)-3-Hydroxyoctanoyl-CoA ⇌ H2O + Trans-Oct-2-enoyl-CoA | cytosol | 4.2.1.17, 4.2.1.74 | - | -
ACOAD2f: Acyl-CoA dehydrogenase (hexanoyl-CoA) | Hexanoyl-CoA (n-C6:0CoA) + FAD ⇌ FADH2 + Trans-Hex-2-enoyl-CoA | cytosol | 1.3.99.3 | - | -
ECOAH2: 3-hydroxyacyl-CoA dehydratase (3-hydroxyhexanoyl-CoA) | (S)-3-Hydroxyhexanoyl-CoA ⇌ Trans-Hex-2-enoyl-CoA + H2O | cytosol | 4.2.1.17, 4.2.1.74 | - | -
ACOAD4f: Acyl-CoA dehydrogenase (decanoyl-CoA) | Decanoyl-CoA (n-C10:0CoA) + FAD ⇌ FADH2 + Trans-Dec-2-enoyl-CoA | cytosol | 1.3.99.3 | - | -
ECOAH4: 3-hydroxyacyl-CoA dehydratase (3-hydroxydecanoyl-CoA) | (S)-3-Hydroxydecanoyl-CoA ⇌ Trans-Dec-2-enoyl-CoA + H2O | cytosol | 4.2.1.17, 4.2.1.74 | - | -
ACOAD6f: Acyl-CoA dehydrogenase (tetradecanoyl-CoA) | Tetradecanoyl-CoA (n-C14:0CoA) + FAD ⇌ FADH2 + Trans-Tetradec-2-enoyl-CoA | cytosol | 1.3.3.6, 1.3.8.7, 1.3.8.8 | - | -
ECOAH6: 3-hydroxyacyl-CoA dehydratase (3-hydroxytetradecanoyl-CoA) | (S)-3-Hydroxytetradecanoyl-CoA ⇌ H2O + Trans-Tetradec-2-enoyl-CoA | cytosol | 4.2.1.17, 4.2.1.74 | - | -
CTECOAI6: 3-cis-2-trans-enoyl-CoA isomerase | Tetradecenoyl-CoA (n-C14:1CoA) ⇌ Trans-Tetradec-2-enoyl-CoA | cytosol | 5.3.3.8 | - | -
HACD8: 3-hydroxyacyl-CoA dehydrogenase (3-oxooctadecanoyl-CoA), peroxisomal | H+ + 3-Oxooctadecanoyl-CoA + NADH ⇌ (S)-3-Hydroxyoctadecanoyl-CoA + NAD+ | cytosol | 1.1.1.35 | - | -
ACACT8r: Acetyl-CoA acyltransferase (hexadecanoyl-CoA), (r) | 3-Oxooctadecanoyl-CoA + CoA ⇌ Acetyl-CoA + Palmitoyl-CoA (n-C16:0CoA) | cytosol | - | - | -
ACCOAC: Acetyl-CoA carboxylase | Acetyl-CoA + ATP + Bicarbonate → H+ + ADP + Phosphate + Malonyl CoA | cytosol | 6.4.1.2 | ZMO1_ZMO0736 or ZMO1_ZMO0735 or ZMO1_ZMO1617 | -
MCOATA: Malonyl-CoA-ACP transacylase | Malonyl CoA + Acyl carrier protein ⇌ Malonyl-[acyl-carrier protein] + CoA | cytosol | 2.3.1.-, 2.3.1.0, 2.3.1.39 | ZMO1_ZMO1223 or ZMO1_ZMO1279 | -
KAS14: Beta-ketoacyl-ACP synthase | H+ + Acetyl-ACP + Malonyl-[acyl-carrier protein] → Acetoacetyl-ACP + CO2 + Acyl carrier protein | cytosol | 2.3.1.-, 2.3.1.179, 2.3.1.180 | ZMO1_ZMO1278 or ZMO1_ZMO1278 | -
ACOATA: Acetyl-CoA ACP transacylase | Acetyl-CoA + Acyl carrier protein ⇌ Acetyl-ACP + CoA | cytosol | 2.3.1.-, 2.3.1.179, 2.3.1.180 | ZMO1_ZMO1278 or ZMO1_ZMO1899 | -
MACPD: Malonyl-ACP decarboxylase | H+ + Malonyl-[acyl-carrier protein] → Acetyl-ACP + CO2 | cytosol | 2.3.1, 4.1.1.87 | ZMO1_ZMO1278 | -
KAS15: Beta-ketoacyl-ACP synthase (2) | H+ + Acetyl-CoA + Malonyl-[acyl-carrier protein] → Acetoacetyl-ACP + CoA + CO2 | cytosol | 2.3.1.180 | ZMO1_ZMO1899 | -
ACACT7r: Acetyl-CoA C-acyltransferase (tetradecanoyl-CoA) (r) | Acetyl-CoA + Tetradecanoyl-CoA (n-C14:0CoA) ⇌ 3-Oxohexadecanoyl-CoA + CoA | cytosol | 2.3.1.155, 2.3.1.16, 2.3.1.9 | ZMO1_ZMO1278 | -
HACD7: 3-hydroxyacyl-CoA dehydrogenase (3-oxohexadecanoyl-CoA) | 3-Oxohexadecanoyl-CoA + H+ + NADH ⇌ NAD+ + (S)-3-Hydroxyhexadecanoyl-CoA | cytosol | 1.1.1.211, 1.1.1.35 | - | -
ECOAH7: 3-hydroxyacyl-CoA dehydratase (3-hydroxyhexadecanoyl-CoA) | (S)-3-Hydroxyhexadecanoyl-CoA ⇌ H2O + Trans-Hexadec-2-enoyl-CoA | cytosol | 4.2.1.17, 4.2.1.74 | - | -
ACOAD7f: Acyl-CoA dehydrogenase (hexadecanoyl-CoA) | Palmitoyl-CoA (n-C16:0CoA) + FAD ⇌ FADH2 + Trans-Hexadec-2-enoyl-CoA | cytosol | 1.3.3.6, 1.3.8.7, 1.3.8.8 | - | -
CTECOAI7: 3-cis-2-trans-enoyl-CoA isomerase | Hexadecenoyl-CoA (n-C16:1CoA) ⇌ Trans-Hexadec-2-enoyl-CoA | cytosol | 5.3.3.8 | - | -
ACACT2r: Acetyl-CoA C-acyltransferase (butanoyl-CoA) (r) | Acetyl-CoA + Butanoyl-CoA ⇌ 3-Oxohexanoyl-CoA + CoA | cytosol | 2.3.1.16, 2.3.1.9 | ZMO1_ZMO1278 | -
HACD2: 3-hydroxyacyl-CoA dehydrogenase (3-oxohexanoyl-CoA) | H+ + 3-Oxohexanoyl-CoA + NADH ⇌ NAD+ + (S)-3-Hydroxyhexanoyl-CoA | cytosol | 1.1.1.211, 1.1.1.35 | - | -
ACACT3r: Acetyl-CoA C-acyltransferase (hexanoyl-CoA) (r) | Acetyl-CoA + Hexanoyl-CoA (n-C6:0CoA) ⇌ 3-Oxooctanoyl-CoA + CoA | cytosol | 2.3.1.9 | ZMO1_ZMO1278 | -
HACD3: 3-hydroxyacyl-CoA dehydrogenase (3-oxooctanoyl-CoA) | H+ + 3-Oxooctanoyl-CoA + NADH ⇌ NAD+ + (S)-3-Hydroxyoctanoyl-CoA | cytosol | 1.1.1.211, 1.1.1.35 | - | -
ACACT4r: Acetyl-CoA C-acyltransferase (octanoyl-CoA) (r) | Acetyl-CoA + Octanoyl-CoA (n-C8:0CoA) ⇌ 3-Oxodecanoyl-CoA + CoA | cytosol | 2.3.1.16, 2.3.1.9 | ZMO1_ZMO1278 | -
HACD4: 3-hydroxyacyl-CoA dehydrogenase (3-oxodecanoyl-CoA) | H+ + 3-Oxodecanoyl-CoA + NADH ⇌ NAD+ + (S)-3-Hydroxydecanoyl-CoA | cytosol | 1.1.1.211, 1.1.1.35 | - | -
ACACT5r: Acetyl-CoA C-acyltransferase (decanoyl-CoA) (r) | Acetyl-CoA + Decanoyl-CoA (n-C10:0CoA) ⇌ 3-Oxododecanoyl-CoA + CoA | cytosol | 2.3.1.9 | ZMO1_ZMO1278 | -
HACD5: 3-hydroxyacyl-CoA dehydrogenase (3-oxododecanoyl-CoA) | H+ + 3-Oxododecanoyl-CoA + NADH ⇌ NAD+ + (S)-3-Hydroxydodecanoyl-CoA | cytosol | 1.1.1.211, 1.1.1.35 | - | -
ACACT6r: Acetyl-CoA C-acyltransferase (dodecanoyl-CoA) (r) | Acetyl-CoA + Dodecanoyl-CoA (n-C12:0CoA) ⇌ 3-Oxotetradecanoyl-CoA + CoA | cytosol | 2.3.1.16, 2.3.1.9 | ZMO1_ZMO1278 | -
HACD6: 3-hydroxyacyl-CoA dehydrogenase (3-oxotetradecanoyl-CoA) | H+ + 3-Oxotetradecanoyl-CoA + NADH ⇌ NAD+ + (S)-3-Hydroxytetradecanoyl-CoA | cytosol | 1.1.1.211, 1.1.1.35 | - | -
ACACT1r: Acetyl-CoA C-acetyltransferase | 2 Acetyl-CoA ⇌ Acetoacetyl-CoA + CoA | cytosol | 2.3.1.9 | ZMO1_ZMO1278 | -
HACD1: 3-hydroxyacyl-CoA dehydrogenase (acetoacetyl-CoA) | H+ + Acetoacetyl-CoA + NADH ⇌ (S)-3-Hydroxybutanoyl-CoA + NAD+ | cytosol | 1.1.1.35 | - | -
ECOAH1: 3-hydroxyacyl-CoA dehydratase (3-hydroxybutanoyl-CoA) | (S)-3-Hydroxybutanoyl-CoA ⇌ H2O + Crotonoyl-CoA | cytosol | 4.2.1.150, 4.2.1.17, 4.2.1.55 | - | -
ACOAD1fr: Acyl-CoA dehydrogenase (butanoyl-CoA) | FADH2 + Crotonoyl-CoA → Butanoyl-CoA + FAD | cytosol | - | ZMO1_ZMO0485 | -
ACOAD1f: Acyl-CoA dehydrogenase (butanoyl-CoA) | Butanoyl-CoA + FAD → FADH2 + Crotonoyl-CoA | cytosol | 1.3.3.6, 1.3.8.1, 1.3.8.7 | - | -
ACOXT: Acetyl-CoA:oxalate CoA-transferase | Acetyl-CoA + Oxalate ⇌ Acetate + Oxalyl-CoA | cytosol | - | - | -